AGORA2 Enterococcus faecium E8sv3: Exchange/demand reaction
Organism: Enterococcus faecium E8sv3
162 reactions and 114 genes.

1. Demand for ATP, Cytosolic (DM_atp_c_)
   ATP + H2O → ADP + H+ + phosphate  (cytosol)
   MetaNetX MNXR892

2. DNA replication (dreplication)
   → DNA replication  (cytosol)
   Genes: unknown gene and SI5_RS03785 and (SI5_RS08380 or SI5_RS11495) and SI5_RS03340 and SI5_RS14280 and SI5_RS10875 and SI5_RS03355 and SI5_RS11160 and SI5_RS11120 and unknown gene and SI5_RS12475 and SI5_RS12450 and (SI5_RS08685 or SI5_RS05280) and SI5_RS03350 and SI5_RS11050 and SI5_RS08935 and (SI5_RS03365 or SI5_RS15345) and SI5_RS10395 and SI5_RS11125 and SI5_RS10880 and SI5_RS08690 and SI5_RS10925 and SI5_RS03335

3. Protein biosynthesis (pbiosynthesis)
   → Protein biosynthesis  (cytosol)
   Genes: SI5_RS08705 and SI5_RS14440 and SI5_RS09955 and SI5_RS04305 and SI5_RS03905 and SI5_RS11610 and SI5_RS03605 and SI5_RS13950 and SI5_RS12315 and SI5_RS10215 and SI5_RS08320 and SI5_RS11470 and SI5_RS03590 and SI5_RS12560 and SI5_RS14140 and SI5_RS03360 and SI5_RS03630 and SI5_RS03535 and SI5_RS03680 and SI5_RS10225 and SI5_RS14165 and SI5_RS13090 and SI5_RS08695 and SI5_RS10220 and SI5_RS07325 and SI5_RS03615 and SI5_RS13725 and (SI5_RS13775 or SI5_RS08195) and SI5_RS03610 and SI5_RS08700 and SI5_RS03595 and SI5_RS14270 and SI5_RS03370 and SI5_RS14650 and SI5_RS03640 and SI5_RS12140 and SI5_RS07135 and SI5_RS03650 and SI5_RS03560 and SI5_RS13730 and SI5_RS10390 and SI5_RS03620 and SI5_RS12325 and SI5_RS07545 and unknown gene and SI5_RS03585 and SI5_RS13955 and SI5_RS08340 and SI5_RS03555 and SI5_RS07130 and SI5_RS03380 and SI5_RS12675 and SI5_RS03580 and SI5_RS03575 and SI5_RS03565 and SI5_RS14450 and SI5_RS05010 and SI5_RS03600 and SI5_RS03330 and SI5_RS03725 and SI5_RS03695 and SI5_RS03685 and SI5_RS14645 and SI5_RS13735 and SI5_RS04310 and SI5_RS03260 and SI5_RS03635 and (SI5_RS04150 or SI5_RS03625) and SI5_RS03675 and SI5_RS03655 and SI5_RS07890 and SI5_RS03570 and SI5_RS07865 and SI5_RS04040 and SI5_RS07085 and SI5_RS03645 and SI5_RS03540

4. RNA transcription (rtranscription)
   → RNA transcription  (cytosol)
   Genes: SI5_RS03690 and SI5_RS11020 and SI5_RS11155 and SI5_RS14730 and SI5_RS13560 and (SI5_RS14735 or SI5_RS15275) and SI5_RS03780 and SI5_RS08390 and unknown genes and SI5_RS07885 and SI5_RS03325 and SI5_RS13555

Boundary reactions, cytosol, leaves the system: 2-(Hydroxymethyl)phenol; 4-Hydroxy-benzyl alcohol; 5-deoxyribose; Hydroquinone; Sodium; teichuronic acid (GlcA + GalNac, 45 repeating unit).

Boundary reactions, cytosol, both ways: 4,5-dihydroxy-2,3-pentanedione; Produced biomass; Peptidoglycan polymer (n-1 subunits).

Boundary reactions, extracellular space, both ways: 1,2-Diacyl-sn-glycerol (dioctadecanoyl, n-C18:0); 1,5-Diaminopentane; 2-Oxobutanoate; L-dopa; 4-Aminobutanoate; 4-Amino-5-hydroxymethyl-2-methylpyrimidine; 7-Aminoclonazepam; chenodeoxycholate; Acetate; Acetaldehyde; N-acetyl-D-glucosamine; (R)-Acetoin; Adenosine; Adenosylcobalamin; D-alanine; L-alanine; L-alanyl-L-aspartate; L-alanyl-L-glutamine; L-alanyl-L-glutamate; L-alanylglycine; L-alanyl-L-histidine; L-alanyl-L-leucine; L-alanyl-L-threonine; 7-Amino Nitrozepam; L-arabinose; Arabinotriose; Arbutin; L-arginine; Arsenobetaine; Biotin; calcium(2+); Cadmium; cellobiose; L-cysteinylglycine; Chloramphenicol; Choline; Cholate; Choline sulfate; Chloride; Carbon dioxide; Co2+; L-Carnitine; crotonobetaine; Cu2+; Clonazepam; Gemcitabine; 2,2-Difluorodeoxyuridine; glycochenodeoxycholate; 1,4-Dihydroxy-2-naphthoate; Dopamine; 2-deoxy-D-ribose; Ethanol; Fe2+; Fe3+; Ferrichrome; Folate; Formate; D-Fructose; D-Galactose; galactitol; D-Glucosamine; gamma-butyrobetaine; glycocholate; D-glucose; L-glutamine; L-glutamate; Glycine; Glycyl-L-asparagine; Glycyl-L-aspartate; glycine betaine; Glycerol; Gly-Cys; Glycyl-L-glutamine; Glycyl-L-glutamate; Glycylleucine; Glycyl-L-methionine; Glycylphenylalanine; Glycylproline; Glycyl-L-tyrosine; proton; Water; Hg2+; L-histidine; Hypoxanthine; L-isoleucine; potassium; Kestose (2 fru, 1 glc inulin-type fructo-oligosaccharide); Kestopentaose (4 fru, 1 glc inulin-type fructo-oligosaccharide); Kestotetraose (3 fru, 1 glc inulin-type fructo-oligosaccharide); D-lactate; L-lactate; Lactulose; Lactose; L-leucine; L-lysine; Maltose; Maltohexaose; maltotriose; D-Mannose; mannotriose (beta-1,4); D-Methionine; L-methionine; L-methionyl-L-alanine; L-methionine-R-sulfoxide; L-Methionine Sulfoxide; magnesium; Mn2+; D-Mannitol; Menaquinone 7; Menaquinone 8; Sodium; Nicotinate; Nitrosochloramphenicol; Ammonium; Nitrite; Nitrazepam, Benzalin, Neozepam; O2; Ornithine; Lead; Protoheme; hydrogenphosphate; (R)-Pantothenate; L-proline; Putrescine; Ubiquinone-8; D-ribose; Riboflavin; Salicin; D-glucitol; D-serine; L-serine; Siroheme; sulfate; Spermidine; Succinate; Sucrose; Taurine; taurocholate; taurochenodeoxycholate; Thiamin; L-threonine; Trehalose; L-tryptophan; Tyramine; L-tyrosine; uracil; L-valine; Xanthine; Zinc.